One subsystem of 1382924.3 (emmamglass/PATHGENN), a genome-scale metabolic model of Helicobacter pylori oki422: 6 reactions and 12 genes.
The model file names no subsystems; reactions are grouped by the subsystem or pathway that their identifiers have in BiGG, VMH, KEGG or MetaCyc, so a group may be only a fragment of its pathway.
The model names genes by KEGG entries, such as hpyf:HPOKI422_05860. These are probably homologs, not this organism's own genes.

1. 2-oxobutanoate:ferredoxin 2-oxidoreductase (CoA-propanoylating), EC 1.2.7.1, 1.2.7.2
   2-Oxobutyrate + CoA + 2 Oxidizedferredoxin <-> Propionyl-CoA + CO2 + H+ + 2 Reducedferredoxin  (cytosol)
   Genes: hpyf:HPOKI422_05860 or hpy:HP1109 or hpyf:HPOKI422_05865 or hpy:HP1108

2. PTAALT-RXN, EC 2.3.1.-, 2.3.1.222, 2.3.1.8
   Phosphate + Propionyl-CoA <-> CoA + Propionyl phosphate  (cytosol)
   Genes: hpyo:HPOK113_0911 or hpp:HPP12_0903 or hpyl:HPOK310_0857

3. ATP:propanoate phosphotransferase, EC 2.7.2.1, 2.7.2.15
   Propionate + ATP <-> Propionyl phosphate + ADP  (cytosol)
   Genes: hpyo:HPOK113_0910 or hpyd:HPOKI128_04335

4. Propionyladenylate:Coa Propionyltransferase, EC 6.2.1.1, 6.2.1.17
   CoA + Propionyladenylate <-> AMP + H+ + Propionyl-CoA  (cytosol)
   Genes: hpyo:HPOK113_0409 or lok:Loa_02491

5. ATP:propanoate adenyltransferase, EC 6.2.1.1, 6.2.1.17
   ATP + Propionate -> Propionyladenylate + PPi  (cytosol)
   Genes: hpyo:HPOK113_0409 or lok:Loa_02491

6. 2-Methylisocitrate Dehydratase, EC 4.2.1.99
   cis-2-Methylaconitate + H2O <-> Methylisocitrate  (cytosol)
   Genes: hpyf:HPOKI422_03120

Genes: hpyf:HPOKI422_05860, hpy:HP1109, hpyf:HPOKI422_05865, hpy:HP1108, hpyo:HPOK113_0910, hpyd:HPOKI128_04335, hpyo:HPOK113_0911, hpp:HPP12_0903, hpyl:HPOK310_0857, hpyo:HPOK113_0409, lok:Loa_02491, hpyf:HPOKI422_03120

Subsystem: Propanoate metabolism